A KEGG organism pathway
Organism: Polynucleobacter sp. SHI8 (Prokaryotes > Bacteria > Betaproteobacteria > Polynucleobacter)
The steps and any description are KEGG's general ones. This genome's genes are matched to them by orthology.
Only part of this genome's gene assignments is listed here.

Interactions and regulation (reference wiring, genes placed by orthology):
  The complex of fliN + fliM + fliG acts indirectly on the complex of motA/motA-1 + motB_1/motB_2.

Genes:
  fliG (PSHI8_18380): flagellar motor switch protein FliG [K02410]
  fliM (PSHI8_18440): flagellar motor switch protein FliM [K02416]
  fliN (PSHI8_18450): flagellar motor switch protein FliN [K02417]
  motA (PSHI8_18160): chemotaxis protein MotA [K02556]
  motA-1 (PSHI8_18700): chemotaxis protein MotA [K02556]
  motB_1 (PSHI8_18150): chemotaxis protein MotB [K02557]
  motB_2 (PSHI8_18710): chemotaxis protein MotB [K02557]

Name of this pathway: Bacterial chemotaxis - Polynucleobacter sp. SHI8
KEGG pathway poln02030
Class: Cellular Processes > Cell motility
